YK0001 (franciscozorrilla/melanie_screen_GEMs): Pyrimidine metabolism
Organism: an organism or community that the file does not name
5 reactions and 3 genes.
The model file names no subsystems; reactions are grouped by the subsystem or pathway that their identifiers have in BiGG, VMH, KEGG or MetaCyc, so a group may be only a fragment of its pathway.

- DCMP + H+ + H2O <-> DUMP + Ammonium in the cytosol. DCMP deaminase (EC 3.5.4.12), encoded by NZ_CP059048_1_1041.
- CTP + H+ + H2O -> Ammonium + UTP in the cytosol. DCTP deaminase (EC 3.5.4.13), no gene assigned.
- Cytosine + Alpha-D-Ribose 1-phosphate -> Cytidine + Phosphate in the cytosol. Pyrimidine-nucleoside phosphorylase (cytosine) (EC 2.4.2.2), encoded by NZ_CP059048_1_1375.
- Cytidine + ITP -> CMP + H+ + IDP in the cytosol. ITP:cytidine 5'-phosphotransferase (EC 2.7.1.48), encoded by NZ_CP059048_1_1678.
- ITP + Uridine -> H+ + IDP + UMP in the cytosol. Uridine kinase (ITP:Uridine) (EC 2.7.1.48), encoded by NZ_CP059048_1_1678.

Genes: NZ_CP059048_1_1041, NZ_CP059048_1_1678, NZ_CP059048_1_1375